Lactobacillus plantarum strain XJ25 (Tjmoutinho/Lactobacillus): Terpenoid backbone biosynthesis
Organism: Lactiplantibacillus plantarum
9 reactions and 13 genes.
The model file names no subsystems; reactions are grouped by the subsystem or pathway that their identifiers have in BiGG, VMH, KEGG or MetaCyc, so a group may be only a fragment of its pathway.

- ATP + Mevalonic acid ⇌ ADP + H+ + 5-phosphomevalonate in the cytosol. ATP:(R)-mevalonate 5-phosphotransferase (EC 2.7.1.36), encoded by 1590_._290_._peg_._1235 or (1590_._290_._peg_._13 or 1590_._290_._peg_._216 or 1590_._290_._peg_._596).
- ATP + H+ + 5-phosphomevalonate ⇌ ADP + 5-diphosphomevalonate in the cytosol. ATP:(R)-5-phosphomevalonate phosphotransferase (EC 2.7.4.2), encoded by 1590_._290_._peg_._1233.
- ATP + 5-diphosphomevalonate → ADP + Phosphate + CO2 + Isopentenyldiphosphate in the cytosol. ATP:(R)-5-diphosphomevalonate carboxy-lyase (adding ATP; isopentenyl-diphosphate-forming) (EC 4.1.1.33), encoded by 1590_._290_._peg_._1234.
- Isopentenyldiphosphate + Farnesyldiphosphate → PPi + H+ + Geranylgeranyl diphosphate in the cytosol. trans,trans-Farnesyl-diphosphate:isopentenyl-diphosphate farnesyltranstransferase (EC 2.5.1.29), encoded by (1590_._290_._peg_._1496 or 1590_._290_._peg_._3088) or 1590_._290_._peg_._1495.
- Isopentenyldiphosphate ⇌ DMAPP in the cytosol. Isopentenyl-diphosphate delta3-delta2-isomerase (EC 5.3.3.2), encoded by 1590_._290_._peg_._1232.
- Isopentenyldiphosphate + DMAPP → PPi + H+ + Geranyldiphosphate in the cytosol. Dimethylallyl-diphosphate:isopentenyl-diphosphate (EC 2.5.1.1), encoded by 1590_._290_._peg_._1116.
- Isopentenyldiphosphate + Geranyldiphosphate → PPi + H+ + Farnesyldiphosphate in the cytosol. Geranyl-diphosphate:isopentenyl-diphosphate geranyltrans-transferase (EC 2.5.1.10), encoded by 1590_._290_._peg_._1116 or 1590_._290_._peg_._1116.
- 8 Isopentenyldiphosphate + Farnesyldiphosphate ⇌ 8 PPi + 8 H+ + Bactoprenyl diphosphate in the cytosol. Undecaprenyl diphosphate synthase (EC 2.5.1.31), encoded by 1590_._290_._peg_._2132.
- 2 NAD + CoA + Mevalonic acid ⇌ 2 NADH + 2 H+ + HMG-CoA in the cytosol. (R)-Mevalonate:NAD+ oxidoreductase (CoA-acetylating) (EC 1.1.1.88), encoded by 1590_._290_._peg_._451.